EMBL GEMs Enterobacter hormaechei subsp steigerwaltii DSM 16691: Anaplerotic Reactions
Organism: Enterobacter hormaechei subsp steigerwaltii DSM 16691
8 reactions and 9 genes.
The model file names no subsystems; reactions are grouped by the subsystem or pathway that their identifiers have in BiGG, VMH, KEGG or MetaCyc, so a group may be only a fragment of its pathway.

1. Isocitrate lyase (ICL), EC 4.1.3.1
   Isocitrate → Glyoxylate + Succinate  (cytosol)
   Genes: WP_017694726.1

2. Malate synthase (MALS), EC 2.3.3.9
   Acetyl-CoA + Glyoxylate + H2O → Coenzyme A + H+ + L-Malate  (cytosol)
   Genes: WP_032646862.1

3. Malic enzyme (NAD) (ME1), EC 1.1.1.39
   L-Malate + Nicotinamide adenine dinucleotide → CO2 + Nicotinamide adenine dinucleotide - reduced + Pyruvate  (cytosol)
   Genes: I6L63_RS09475

4. Malic enzyme (NADP) (ME2), EC 1.1.1.40
   L-Malate + Nicotinamide adenine dinucleotide phosphate → CO2 + Nicotinamide adenine dinucleotide phosphate - reduced + Pyruvate  (cytosol)
   Genes: WP_023295115.1

5. Inorganic diphosphatase (PPA), EC 3.6.1.1
   H2O + Diphosphate → H+ + 2 Phosphate  (cytosol)
   Genes: ppa or WP_032671813.1 or WP_033487588.1

6. Inorganic triphosphatase (PPA2), EC 3.6.1.25
   H2O + Inorganic triphosphate → H+ + Phosphate + Diphosphate  (cytosol)
   Genes: WP_032671813.1 or WP_033487588.1

7. Phosphoenolpyruvate carboxylase (PPC), EC 4.1.1.31
   CO2 + H2O + Phosphoenolpyruvate → H+ + Oxaloacetate + Phosphate  (cytosol)
   Genes: WP_032672225.1

8. Phosphoenolpyruvate carboxykinase (PPCK), EC 4.1.1.49
   ATP + Oxaloacetate → ADP + CO2 + Phosphoenolpyruvate  (cytosol)
   Genes: WP_017693860.1

Genes: WP_017694726.1, WP_032646862.1, I6L63_RS09475, WP_023295115.1, ppa, WP_032671813.1, WP_033487588.1, WP_032672225.1, WP_017693860.1